Lysine degradation in Prevotella melaninogenica (strain ATCC 25845 / DSM 7089 / JCM 6325 / VPI 2381 / B282)
Subsystem of Path2Models BMID000000141768, a genome-scale metabolic model of Prevotella melaninogenica (strain ATCC 25845 / DSM 7089 / JCM 6325 / VPI 2381 / B282). It holds 3 reactions and 3 genes.
The model assigns no subsystems; reactions are grouped by the KEGG pathway of their KEGG reaction, so a group may be only a fragment of its pathway. Arrows are two-way because the pipeline did not curate directions.

reaction | equation | compartment | EC | gene rule | PMID
MNXR4761_i: N6-(L-1,3-Dicarboxypropyl)-L-lysine:NAD+ oxidoreductase (L-lysine-forming) | H2O + L-saccharopine + NAD(+) <=> H(+) + NADH(2-) + 2-oxoglutarate + L-lysinium(1+) | intracellular | 1.5.1.7 | HMPREF0659_RS02830 [HMPREF0659_A5557] or MetaCyc_GH7V_556_MONOMER | -
MNXR4762_i: N6-(L-1,3-Dicarboxypropyl)-L-lysine:NADP+ oxidoreductase (L-lysine-forming) | H2O + L-saccharopine + NADP(+) <=> H(+) + 2-oxoglutarate + NADPH + L-lysinium(1+) | intracellular | 1.5.1.7, 1.5.1.8 | HMPREF0659_RS02830 [HMPREF0659_A5557] | -
MNXR1863_i: (S)-3-Hydroxybutanoyl-CoA hydro-lyase | H2O + crotonoyl-CoA(4-) <=> (S)-3-hydroxybutanoyl-CoA(4-) | intracellular | 4.2.1.-, 4.2.1.116, 4.2.1.17, 4.2.1.55 | MetaCyc_GH7V_2169_MONOMER | -

Genes: HMPREF0659_RS02830, MetaCyc_GH7V_556_MONOMER, MetaCyc_GH7V_2169_MONOMER